Fig3A_workspace (cristalzucsd/Achromobacter_xylosoxidans): Citric Acid Cycle
Organism: Achromobacter
11 reactions and 24 genes.

1. Fumarate reductase, EC 1.3.99.1
   Fumarate + 2-Demethylmenaquinol 8 => 2-Demethylmenaquinone 8 + Succinate  (cytosol)
   Genes: 222.273.peg.569 or 222.273.peg.5622 or 222.273.peg.5623

2. Succinyl-CoA synthetase (ADP-forming), EC 6.2.1.5
   ATP + Succinate + CoA <=> ADP + Phosphate + Succinyl-CoA  (cytosol)
   Genes: 222.273.peg.1710 and 222.273.peg.1711

3. Fumarase, EC 4.2.1.2
   Fumarate + H2O <=> L-Malate  (cytosol)
   Genes: 222.273.peg.967 or 222.273.peg.967 or 222.273.peg.967

4. Malate dehydrogenase, EC 1.1.1.299, 1.1.1.37
   NAD+ + L-Malate <=> H+ + Oxaloacetate + NADH  (cytosol)
   Genes: 222.273.peg.503 or 222.273.peg.1480 or 222.273.peg.2039 or 222.273.peg.4000

5. Citrate synthase, EC 2.3.3.1, 2.3.3.16, 2.3.3.3
   Acetyl-CoA + H2O + Oxaloacetate => H+ + Citrate + CoA  (cytosol)
   Genes: 222.273.peg.1487

6. Aconitase (half-reaction A, Citrate hydro-lyase), EC 4.2.1.3
   Citrate <=> H2O + Cis-Aconitate  (cytosol)
   Genes: 222.273.peg.4299 or 222.273.peg.4738 or 222.273.peg.5110

7. Aconitase (half-reaction B, Isocitrate hydro-lyase), EC 4.2.1.3
   H2O + Cis-Aconitate <=> Isocitrate  (cytosol)
   Genes: 222.273.peg.4299 or 222.273.peg.4738 or 222.273.peg.5110

8. Isocitrate dehydrogenase (NADP), EC 1.1.1.42
   NADP+ + Isocitrate <=> 2-Oxoglutarate + NADPH + CO2  (cytosol)
   Genes: 222.273.peg.2894 or 222.273.peg.1170

9. 2-Oxogluterate dehydrogenase, EC 1.2.1.52, 1.2.4.2, 1.8.1.4
   2-Oxoglutarate + NAD+ + CoA => NADH + CO2 + Succinyl-CoA  (cytosol)
   Genes: 222.273.peg.1498 or 222.273.peg.1499 or (222.273.peg.1500 and 222.273.peg.2499 and 222.273.peg.2557 and 222.273.peg.3266 and 222.273.peg.5587)

10. Malate dehydrogenase (ubiquinone 8 as acceptor)
   L-Malate + Ubiquinone-8 => Ubiquinol-8 + Oxaloacetate  (cytosol)
   Genes: 222.273.peg.2997

11. Malate oxidase, EC 1.1.5.4
   O2 + L-Malate => Hydrogen peroxide + Oxaloacetate  (cytosol)
   Genes: 222.273.peg.2997